One subsystem of Result_A_niger_iMA871 (ankueken/SCC), a genome-scale metabolic model of an organism or community that the file does not name: 3 reactions and 2 genes.

1. vanillate decarboxylase
   Vanillate -> CO2 + Guaiacol

2. S-adenosyl-L-methionine:catechol O-methyltransferase
   NADPH + Oxygen + Guaiacol -> Catechol + H2O + NADP(+) + Formaldehyde
   Genes: g190631 or g40535

3. S-adenosyl-L-methionine:catechol O-methyltransferase
   Catechol + H2O + NADP(+) + Formaldehyde -> NADPH + Oxygen + Guaiacol
   Genes: g190631 or g40535

Genes: g190631, g40535

Subsystem: Vanillate degradation